One subsystem of SRR9275024.asm1 (Gibbons-Lab/2021_microbiome_course_data), a genome-scale metabolic model of an organism or community that the file does not name: 3 reactions and 2 genes.
The model file names no subsystems; reactions are grouped by the subsystem or pathway that their identifiers have in BiGG, VMH, KEGG or MetaCyc, so a group may be only a fragment of its pathway.

1. Deamino-NAD+ nucleotidohydrolase, EC 3.6.1.22, 3.6.1.9
   Deamino-NAD+ + H2O => AMP + 2 H+ + Nicotinate D-ribonucleotide  (cytosol)
   Genes: k141_16_17

2. Nicotinate-mononucleotide adenylyltransferase, EC 6.3.5.1
   ATP + Deamino-NAD+ + L-Glutamine + H2O => AMP + L-Glutamate + H+ + NAD+ + Diphosphate  (cytosol)
   Genes: k141_71_11

3. NMN synthetase, EC 2.4.2.12
   H+ + Nicotinamide + 5-Phospho-alpha-D-ribose 1-diphosphate => NMN + Diphosphate  (cytosol)

Subsystem: NAD Metabolism